AGORA2 Acinetobacter baumannii AB 1536 8: Butanoate metabolism
Organism: Acinetobacter baumannii AB 1536 8
12 reactions and 24 genes.

1. Acetyl-CoA:acetoacetyl-CoA transferase, reversible, EC 2.8.3.8
   Acetoacetyl-CoA + Acetate ⇌ Acetoacetate + Acetyl-CoA  (cytosol)
   Genes: unknown gene and B740_RS0106800

2. acetoin dehydrogenase complex, EC 2.3.1.190
   (R)-Acetoin + CoA + NAD+ ⇌ Acetaldehyde + Acetyl-CoA + H+ + NADH  (cytosol)
   Genes: B740_RS0108760 and B740_RS0108765 and B740_RS0108755 and B740_RS0108770

3. Acetyl-CoA:butyrate-CoA transferase, reversible, EC 2.8.3.8
   Acetate + Butanoyl-CoA ⇌ Acetyl-CoA + Butyrate  (cytosol)
   Genes: B740_RS0106800 and unknown gene

4. acyl-CoA dehydrogenase (hexanoyl-CoA), EC 1.3.8.1
   H+ + trans-Hex-2-enoyl-CoA + NADH ⇌ Hexanoyl-CoA (n-C6:0CoA) + NAD+  (cytosol)
   Genes: B740_RS0101860 or B740_RS0111565 or B740_RS0116170 or B740_RS0115660 or B740_RS0102355 or B740_RS0107275

5. R R butanediol dehydrogenase, EC 1.1.1.4
   R R 2 3 Butanediol + NAD+ ⇌ (R)-Acetoin + H+ + NADH  (cytosol)
   Genes: B740_RS0108745

6. Hydroxymethylglutaryl-CoA lyase, EC 4.1.3.4
   Hydroxymethylglutaryl-CoA → Acetoacetate + Acetyl-CoA  (cytosol)
   Genes: B740_RS0114640

7. malate decarboxylating oxidoreductase (decarboxylating), EC 1.1.1.83
   D-Malate + NAD+ → CO2 + NADH + Pyruvate  (cytosol)
   Genes: B740_RS0118165 and B740_RS0118165

8. acetoacetyl-CoA reductase reversible
   Acetoacetyl-CoA + H+ + NADPH → (S)-3-hydroxybutanoyl-CoA(4-) + NADP+  (cytosol)
   Genes: B740_RS0114710

9. (S)-3-Hydroxybutanoyl-coa[c] 3-epimerase, EC 5.1.2.3
   (S)-3-hydroxybutanoyl-CoA(4-) ⇌ (R)-3-hydroxybutanoyl-CoA(4-)  (cytosol)
   Genes: B740_RS0104975 or B740_RS0106365

10. (S,S)-Butane-2,3-diol:NAD+ oxidoreductase, EC 1.1.1.76
   (S,S)-2,3-Butanediol + NAD+ ⇌ (S)-Acetoin + H+ + NADH  (cytosol)
   Genes: B740_RS0108745 or B740_RS0108750

11. acyl-CoA dehydrogenase (butanoyl-CoA), EC 1.3.8.1
   crotonoyl-CoA(4-) + H+ + NADH ⇌ Butanoyl-CoA + NAD+  (cytosol)
   Genes: (B740_RS0107275 or B740_RS0102355 or B740_RS0116170 or B740_RS0115660 or B740_RS0111565 or B740_RS0101860) or (B740_RS0117925 or B740_RS0114765 or B740_RS0116870 or B740_RS0114695 or B740_RS0111525)

12. acyl-CoA dehydrogenase (butanoyl-CoA)
   Butanoyl-CoA + FAD → crotonoyl-CoA(4-) + FADH2  (cytosol)
   Genes: B740_RS0114620